Cardiolipin Biosynthesis CL(22:5(7Z,10Z,13Z,16Z,19Z)/18:4(6Z,9Z,12Z,15Z)/22:5(4Z,7Z,10Z,13Z,16Z)/20:2(11Z,14Z)) (SMP0244987)

Organism: Homo sapiens
Category: Metabolite Pathway / Metabolic

Reactions among these elements:
1. Dihydroxyacetone phosphate + NADH => Glycerol 3-phosphate + NAD; catalyst: Glycerol-3-phosphate dehydrogenase [NAD(+)], cytoplasmic (GPD1)
2. Clupanodonoyl-CoA + Glycerol 3-phosphate => Coenzyme A + LysoPA(22:5(7Z,10Z,13Z,16Z,19Z)/0:0); catalyst: Glycerol-3-phosphate acyltransferase (GPAM)

Proteins:
Glycerol-3-phosphate dehydrogenase [NAD(+)], cytoplasmic (GPD1, P21695); 1-Acyl-sn-glycerol-3-phosphate acyltransferase epsilon (AGPAT5, Q9NUQ2); Phosphatidate cytidylyltransferase 2 (CDS2, O95674); CDP-diacylglycerol--glycerol-3-phosphate 3-phosphatidyltransferase, mitochondrial (PGS1, Q32NB8); Phosphatidylglycerophosphatase and protein-tyrosine phosphatase 1 (PTPMT1, Q8WUK0); Cardiolipin synthase (CRLS1, Q9UJA2); Glycerol-3-phosphate acyltransferase

Genes in the diagram:
GPAM

Metabolites:
Clupanodonoyl-CoA; Coenzyme A; Cytidine monophosphate; Cytidine triphosphate; Dihydroxyacetone phosphate; Glycerol 3-phosphate; Hydrogen Ion; LysoPA(22:5(7Z,10Z,13Z,16Z,19Z)/0:0); NAD; NADH; PA(22:5(7Z,10Z,13Z,16Z,19Z)/18:4(6Z,9Z,12Z,15Z)); PG(16:0/16:0); Phosphate; Pyrophosphate; Stearidonoyl-CoA; Water

Summary:
Cardiolipin (CL) is an important component of the inner mitochondrial membrane where it constitutes about 20% of the total lipid composition. It is essential for the optimal function of numerous enzymes that are involved in mitochondrial energy metabolism (Wikipedia). Cardiolipin biosynthesis occurs mainly in the mitochondria, but there also exists an alternative synthesis route for CDP-diacylglycerol that takes place in the endoplasmic reticulum. This second route may supplement this pathway. All membrane-localized enzymes are coloured dark green in the image. First, dihydroxyacetone phosphate (or glycerone phosphate) from glycolysis is used by the cytosolic enzyme glycerol-3-phosphate dehydrogenase [NAD(+)] to synthesize sn-glycerol 3-phosphate. Second, the mitochondrial outer membrane enzyme glycerol-3-phosphate acyltransferase esterifies an acyl-group to the sn-1 position of sn-glycerol 3-phosphate to form 1-acyl-sn-glycerol 3-phosphate (lysophosphatidic acid or LPA). Third, the enzyme 1-acyl-sn-glycerol-3-phosphate acyltransferase converts LPA into phosphatidic acid (PA or 1,2-diacyl-sn-glycerol 3-phosphate) by esterifying an acyl-group to the sn-2 position of the glycerol backbone. PA is then transferred to the inner mitochondrial membrane to continue cardiolipin synthesis. Fourth, magnesium-dependent phosphatidate cytidylyltransferase catalyzes the conversion of PA into CDP-diacylglycerol. Fifth, CDP-diacylglycerol--glycerol-3-phosphate 3-phosphatidyltransferase synthesizes phosphatidylglycerophosphate (PGP). Sixth, phosphatidylglycerophosphatase and protein-tyrosine phosphatase dephosphorylates PGP to form phosphatidylglycerol (PG). Last, cardiolipin synthase catalyzes the synthesis of cardiolipin by transferring a phosphatidyl group from a second CDP-diacylglycerol to PG. It requires a divalent metal cation cofactor.

References:
PMID 16678169, PMID 21173190, PMID 22409430, PMID 16460752, PMID 24549054, PMID 7772607, PMID 14702039, PMID 17974005